One subsystem of EMBL GEMs Ruminococcus flavefaciens MC2020, a genome-scale metabolic model of Ruminococcus flavefaciens MC2020: 91 reactions and 11 genes.
The model file names no subsystems; reactions are grouped by the subsystem or pathway that their identifiers have in BiGG, VMH, KEGG or MetaCyc, so a group may be only a fragment of its pathway.

1. Acyl-(acyl carrier protein):phosphate acyltransferase (C12:0)
   Dodecanoyl-ACP (n-C12:0ACP) + H+ + Phosphate → Acyl carrier protein + Dodecanoly-phosphate (n-C12:0)  (cytosol)
   Genes: WP_031561746.1

2. Acyl-phosphate:glycerol-3-phosphate acyltransferase (C12:0)
   Dodecanoly-phosphate (n-C12:0) + Glycerol 3-phosphate → 1-dodecanoyl-sn-glycerol 3-phosphate + H+ + Phosphate  (cytosol)
   Genes: WP_051629618.1

3. 1-tetradecanoyl-sn-glycerol 3-phosphate O-acyltransferase (n-C12:0), EC 2.3.1.51
   1-dodecanoyl-sn-glycerol 3-phosphate + Dodecanoyl-ACP (n-C12:0ACP) → Acyl carrier protein + 1,2-didodecanoyl-sn-glycerol 3-phosphate  (cytosol)

4. CDP-diacylglycerol synthetase (n-C12:0), EC 2.7.7.41
   CTP + H+ + 1,2-didodecanoyl-sn-glycerol 3-phosphate → CDP-1,2-didodecanoylglycerol + Diphosphate  (cytosol)
   Genes: WP_031561451.1 or WP_051629483.1

5. Phosphatidylserine syntase (n-C12:0), EC 2.7.8.8
   CDP-1,2-didodecanoylglycerol + L-Serine → CMP + H+ + Phosphatidylserine (didodecanoyl, n-C12:0)  (cytosol)
   Genes: WP_031562725.1

6. Phosphatidylserine decarboxylase (n-C12:0), EC 4.1.1.65
   H+ + Phosphatidylserine (didodecanoyl, n-C12:0) → CO2 + Phosphatidylethanolamine (didodecanoyl, n-C12:0)  (cytosol)
   Genes: WP_031562959.1

7. Acyl-(acyl carrier protein):phosphate acyltransferase (C14:0)
   H+ + Myristoyl-ACP (n-C14:0ACP) + Phosphate → Acyl carrier protein + Tetradecanoyl-phosphate (n-C14:0)  (cytosol)
   Genes: WP_031561746.1

8. Acyl-phosphate:glycerol-3-phosphate acyltransferase (C14:0)
   Glycerol 3-phosphate + Tetradecanoyl-phosphate (n-C14:0) → 1-tetradecanoyl-sn-glycerol 3-phosphate + H+ + Phosphate  (cytosol)
   Genes: WP_051629618.1

9. 1-tetradecanoyl-sn-glycerol 3-phosphate O-acyltransferase (n-C14:0), EC 2.3.1.51
   1-tetradecanoyl-sn-glycerol 3-phosphate + Myristoyl-ACP (n-C14:0ACP) → Acyl carrier protein + 1,2-ditetradecanoyl-sn-glycerol 3-phosphate  (cytosol)

10. CDP-diacylglycerol synthetase (n-C14:0), EC 2.7.7.41
   CTP + H+ + 1,2-ditetradecanoyl-sn-glycerol 3-phosphate → CDP-1,2-ditetradecanoylglycerol + Diphosphate  (cytosol)
   Genes: WP_031561451.1 or WP_051629483.1

11. Phosphatidylglycerol synthase (n-C14:0)
   CDP-1,2-ditetradecanoylglycerol + Glycerol 3-phosphate → CMP + H+ + Phosphatidylglycerophosphate (ditetradecanoyl, n-C14:0)  (cytosol)
   Genes: WP_031562679.1

12. Phosphatidylglycerol phosphate phosphatase (n-C14:0)
   H2O + Phosphatidylglycerophosphate (ditetradecanoyl, n-C14:0) → Phosphatidylglycerol (ditetradecanoyl, n-C14:0) + Phosphate  (cytosol)

13. Phosphatidylserine syntase (n-C14:0)
   CDP-1,2-ditetradecanoylglycerol + L-Serine → CMP + H+ + Phosphatidylserine (ditetradecanoyl, n-C14:0)  (cytosol)
   Genes: WP_031562725.1

14. Phosphatidylserine decarboxylase (n-C14:0)
   H+ + Phosphatidylserine (ditetradecanoyl, n-C14:0) → CO2 + Phosphatidylethanolamine (ditetradecanoyl, n-C14:0)  (cytosol)
   Genes: WP_031562959.1

15. Acylphosphatase (C14:0)
   H2O + Tetradecanoyl-phosphate (n-C14:0) → 2 H+ + Phosphate + Tetradecanoate (n-C14:0)  (cytosol)
   Genes: WP_031562867.1

16. Acyl-(acyl carrier protein):phosphate acyltransferase (C14:1)
   H+ + Phosphate + Cis-tetradec-7-enoyl-[acyl-carrier protein] (n-C14:1) → Acyl carrier protein + Tetradecanoyl-phosphate (n-C14:1)  (cytosol)
   Genes: WP_031561746.1

17. Acylphosphatase (C14:1)
   H2O + Tetradecanoyl-phosphate (n-C14:1) → 2 H+ + Phosphate + Tetradecenoate (n-C14:1)  (cytosol)
   Genes: WP_031562867.1

18. 2-acyl-glycerophospho-ethanolamine acyltransferase (n-C14:1)
   2-Acyl-sn-glycero-3-phosphoethanolamine (n-C14:1) + ATP + Tetradecenoate (n-C14:1) → AMP + Phosphatidylethanolamine (ditetradec-7-enoyl, n-C14:1) + Diphosphate  (cytosol)

19. 2-acyl-glycerophospho-glycerol acyltransferase (n-C14:1)
   2-Acyl-sn-glycero-3-phosphoglycerol (n-C14:1) + ATP + Tetradecenoate (n-C14:1) → AMP + Phosphatidylglycerol (ditetradec-7-enoyl, n-C14:1) + Diphosphate  (cytosol)

20. Acyl-(acyl carrier protein):phosphate acyltransferase (C16:0)
   H+ + Palmitoyl-ACP (n-C16:0ACP) + Phosphate → Acyl carrier protein + Hexadecanoyl-phosphate (n-C16:0)  (cytosol)
   Genes: WP_031561746.1

21. Acyl-phosphate:glycerol-3-phosphate acyltransferase (C16:0)
   Glycerol 3-phosphate + Hexadecanoyl-phosphate (n-C16:0) → 1-hexadecanoyl-sn-glycerol 3-phosphate + H+ + Phosphate  (cytosol)
   Genes: WP_051629618.1

22. 1-hexadecanoyl-sn-glycerol 3-phosphate O-acyltransferase (n-C16:0), EC 2.3.1.51
   1-hexadecanoyl-sn-glycerol 3-phosphate + Palmitoyl-ACP (n-C16:0ACP) → Acyl carrier protein + 1,2-dihexadecanoyl-sn-glycerol 3-phosphate  (cytosol)
   Genes: WP_031562246.1

23. CDP-diacylglycerol synthetase (n-C16:0), EC 2.7.7.41
   CTP + H+ + 1,2-dihexadecanoyl-sn-glycerol 3-phosphate → CDP-1,2-dihexadecanoylglycerol + Diphosphate  (cytosol)
   Genes: WP_031561451.1 or WP_051629483.1

24. Phosphatidylserine syntase (n-C16:0), EC 2.7.8.8
   CDP-1,2-dihexadecanoylglycerol + L-Serine → CMP + H+ + Phosphatidylserine (dihexadecanoyl, n-C16:0)  (cytosol)
   Genes: WP_031562725.1

25. Phosphatidylserine decarboxylase (n-C16:0), EC 4.1.1.65
   H+ + Phosphatidylserine (dihexadecanoyl, n-C16:0) → CO2 + Phosphatidylethanolamine (dihexadecanoyl, n-C16:0)  (cytosol)
   Genes: WP_031562959.1

26. Acylphosphatase (C16:0)
   H2O + Hexadecanoyl-phosphate (n-C16:0) → 2 H+ + Hexadecanoate (n-C16:0) + Phosphate  (cytosol)
   Genes: WP_031562867.1

27. Acyl-(acyl carrier protein):phosphate acyltransferase (C16:1)
   H+ + Cis-hexadec-9-enoyl-[acyl-carrier protein] (n-C16:1) + Phosphate → Acyl carrier protein + Hexadecanoyl-phosphate (n-C16:1)  (cytosol)
   Genes: WP_031561746.1

28. Acyl-phosphate:glycerol-3-phosphate acyltransferase (C16:1)
   Glycerol 3-phosphate + Hexadecanoyl-phosphate (n-C16:1) → 1-hexadec-9-enoyl-sn-glycerol 3-phosphate + H+ + Phosphate  (cytosol)
   Genes: WP_051629618.1

29. 1-hexadec-7-enoyl-sn-glycerol 3-phosphate O-acyltransferase (n-C16:1), EC 2.3.1.51
   1-hexadec-9-enoyl-sn-glycerol 3-phosphate + Cis-hexadec-9-enoyl-[acyl-carrier protein] (n-C16:1) → Acyl carrier protein + 1,2-dihexadec-9-enoyl-sn-glycerol 3-phosphate  (cytosol)
   Genes: WP_031562246.1

30. CDP-diacylglycerol synthetase (n-C16:1), EC 2.7.7.41
   CTP + H+ + 1,2-dihexadec-9-enoyl-sn-glycerol 3-phosphate → CDP-1,2-dihexadec-9-enoylglycerol + Diphosphate  (cytosol)
   Genes: WP_031561451.1 or WP_051629483.1

31. Phosphatidylglycerol synthase (n-C16:1), EC 2.7.8.5
   CDP-1,2-dihexadec-9-enoylglycerol + Glycerol 3-phosphate → CMP + H+ + Phosphatidylglycerophosphate (dihexadec-9-enoyl, n-C16:1)  (cytosol)
   Genes: WP_031562679.1

32. Phosphatidylserine syntase (n-C16:1), EC 2.7.8.8
   CDP-1,2-dihexadec-9-enoylglycerol + L-Serine → CMP + H+ + Phosphatidylserine (dihexadec-9-enoyl, n-C16:1)  (cytosol)
   Genes: WP_031562725.1

33. Phosphatidylserine decarboxylase (n-C16:1), EC 4.1.1.65
   H+ + Phosphatidylserine (dihexadec-9-enoyl, n-C16:1) → CO2 + Phosphatidylethanolamine (dihexadec-9enoyl, n-C16:1)  (cytosol)
   Genes: WP_031562959.1

34. Acylphosphatase (C16:1)
   H2O + Hexadecanoyl-phosphate (n-C16:1) → 2 H+ + Hexadecenoate (n-C16:1) + Phosphate  (cytosol)
   Genes: WP_031562867.1

35. Acyl-(acyl carrier protein):phosphate acyltransferase (C18:0)
   H+ + Octadecanoyl-ACP (n-C18:0ACP) + Phosphate → Acyl carrier protein + Octadecanoyl-phosphate (n-C18:0)  (cytosol)
   Genes: WP_031561746.1

36. Acyl-phosphate:glycerol-3-phosphate acyltransferase (C18:0)
   Glycerol 3-phosphate + Octadecanoyl-phosphate (n-C18:0) → 1-octadecanoyl-sn-glycerol 3-phosphate + H+ + Phosphate  (cytosol)
   Genes: WP_051629618.1

37. 1-octadecanoyl-sn-glycerol 3-phosphate O-acyltransferase (n-C18:0), EC 2.3.1.51
   1-octadecanoyl-sn-glycerol 3-phosphate + Octadecanoyl-ACP (n-C18:0ACP) → Acyl carrier protein + 1,2-dioctadecanoyl-sn-glycerol 3-phosphate  (cytosol)
   Genes: WP_031562246.1

38. CDP-diacylglycerol synthetase (n-C18:0), EC 2.7.7.41
   CTP + H+ + 1,2-dioctadecanoyl-sn-glycerol 3-phosphate → CDP-1,2-dioctadecanoylglycerol + Diphosphate  (cytosol)
   Genes: WP_031561451.1 or WP_051629483.1

39. Phosphatidylglycerol synthase (n-C18:0), EC 2.7.8.5
   CDP-1,2-dioctadecanoylglycerol + Glycerol 3-phosphate → CMP + H+ + Phosphatidylglycerophosphate (dioctadecanoyl, n-C18:0)  (cytosol)
   Genes: WP_031562679.1

40. Phosphatidylserine syntase (n-C18:0), EC 2.7.8.8
   CDP-1,2-dioctadecanoylglycerol + L-Serine → CMP + H+ + Phosphatidylserine (dioctadecanoyl, n-C18:0)  (cytosol)
   Genes: WP_031562725.1

41. Phosphatidylserine decarboxylase (n-C18:0), EC 4.1.1.65
   H+ + Phosphatidylserine (dioctadecanoyl, n-C18:0) → CO2 + Phosphatidylethanolamine (dioctadecanoyl, n-C18:0)  (cytosol)
   Genes: WP_031562959.1

42. Acylphosphatase (C18:0)
   H2O + Octadecanoyl-phosphate (n-C18:0) → 2 H+ + Octadecanoate (n-C18:0) + Phosphate  (cytosol)
   Genes: WP_031562867.1

43. 2-acyl-glycerophospho-glycerol acyltransferase (n-C18:0)
   2-Acyl-sn-glycero-3-phosphoglycerol (n-C18:0) + ATP + Octadecanoate (n-C18:0) → AMP + Phosphatidylglycerol (dioctadecanoyl, n-C18:0) + Diphosphate  (cytosol)

44. Acyl-(acyl carrier protein):phosphate acyltransferase (C18:1)
   H+ + Cis-octadec-11-enoyl-[acyl-carrier protein] (n-C18:1) + Phosphate → Acyl carrier protein + Octadecanoyl-phosphate (n-C18:1)  (cytosol)
   Genes: WP_031561746.1

45. Acyl-phosphate:glycerol-3-phosphate acyltransferase (C18:1)
   Glycerol 3-phosphate + Octadecanoyl-phosphate (n-C18:1) → 1-octadec-11-enoyl-sn-glycerol 3-phosphate + H+ + Phosphate  (cytosol)
   Genes: WP_051629618.1

46. 1-octadec-7-enoyl-sn-glycerol 3-phosphate O-acyltransferase (n-C18:1), EC 2.3.1.51
   1-octadec-11-enoyl-sn-glycerol 3-phosphate + Cis-octadec-11-enoyl-[acyl-carrier protein] (n-C18:1) → Acyl carrier protein + 1,2-dioctadec-11-enoyl-sn-glycerol 3-phosphate  (cytosol)
   Genes: WP_031562246.1

47. CDP-diacylglycerol synthetase (n-C18:1), EC 2.7.7.41
   CTP + H+ + 1,2-dioctadec-11-enoyl-sn-glycerol 3-phosphate → CDP-1,2-dioctadec-11-enoylglycerol + Diphosphate  (cytosol)
   Genes: WP_031561451.1 or WP_051629483.1

48. Phosphatidylserine syntase (n-C18:1), EC 2.7.8.8
   CDP-1,2-dioctadec-11-enoylglycerol + L-Serine → CMP + H+ + Phosphatidylserine (dioctadec-11-enoyl, n-C18:1)  (cytosol)
   Genes: WP_031562725.1

49. Phosphatidylserine decarboxylase (n-C18:1), EC 4.1.1.65
   H+ + Phosphatidylserine (dioctadec-11-enoyl, n-C18:1) → CO2 + Phosphatidylethanolamine (dioctadec-11-enoyl, n-C18:1)  (cytosol)
   Genes: WP_031562959.1

50. Acylphosphatase (C18:1)
   H2O + Octadecanoyl-phosphate (n-C18:1) → 2 H+ + Octadecenoate (n-C18:1) + Phosphate  (cytosol)
   Genes: WP_031562867.1

51. Diacylglycerol kinase (n-C14:0)
   1,2-Diacyl-sn-glycerol (ditetradecanoyl, n-C14:0) + ATP → ADP + H+ + 1,2-ditetradecanoyl-sn-glycerol 3-phosphate  (cytosol)

52. Lysophospholipase L2 (2-acylglycerophosphotidate, n-C18:1)
   2-octadec-11-enoyl-sn-glycerol 3-phosphate + H2O → Glycerol 3-phosphate + 2 H+ + Octadecenoate (n-C18:1)  (cytosol)

53. Glycerol-3-phosphate acyltransferase (C12:0), EC 2.3.1.15
   Dodecanoyl-ACP (n-C12:0ACP) + Glycerol 3-phosphate → 1-dodecanoyl-sn-glycerol 3-phosphate + Acyl carrier protein  (cytosol)
   Genes: WP_031561746.1

54. Glycerol-3-phosphate acyltransferase (C14:0), EC 2.3.1.15
   Glycerol 3-phosphate + Myristoyl-ACP (n-C14:0ACP) → 1-tetradecanoyl-sn-glycerol 3-phosphate + Acyl carrier protein  (cytosol)
   Genes: WP_031561746.1

55. Glycerol-3-phosphate acyltransferase (C16:0), EC 2.3.1.15
   Glycerol 3-phosphate + Palmitoyl-ACP (n-C16:0ACP) → 1-hexadecanoyl-sn-glycerol 3-phosphate + Acyl carrier protein  (cytosol)
   Genes: WP_031561746.1

56. Glycerol-3-phosphate acyltransferase (C16:1), EC 2.3.1.15
   Glycerol 3-phosphate + Cis-hexadec-9-enoyl-[acyl-carrier protein] (n-C16:1) → 1-hexadec-9-enoyl-sn-glycerol 3-phosphate + Acyl carrier protein  (cytosol)
   Genes: WP_031561746.1

57. Glycerol-3-phosphate acyltransferase (C18:0), EC 2.3.1.15
   Glycerol 3-phosphate + Octadecanoyl-ACP (n-C18:0ACP) → 1-octadecanoyl-sn-glycerol 3-phosphate + Acyl carrier protein  (cytosol)
   Genes: WP_031561746.1

58. Glycerol-3-phosphate acyltransferase (C18:1), EC 2.3.1.15
   Glycerol 3-phosphate + Cis-octadec-11-enoyl-[acyl-carrier protein] (n-C18:1) → 1-octadec-11-enoyl-sn-glycerol 3-phosphate + Acyl carrier protein  (cytosol)
   Genes: WP_031561746.1

59. Glycerol-3-phosphate dehydrogenase (NAD), EC 1.1.1.94
   Glycerol 3-phosphate + NAD+ ⇌ Dihydroxyacetone phosphate + H+ + NADH  (cytosol)
   Genes: WP_031560705.1

60. Lysophospholipase L2 (2-acylglycerophosphoglycerol, n-C16:1)
   2-Acyl-sn-glycero-3-phosphoglycerol (n-C16:1) + H2O → Glycerophosphoglycerol + H+ + Hexadecenoate (n-C16:1)  (cytosol)

61. Glycerophosphodiester phosphodiesterase (Glycerophosphoglycerol), EC 3.1.4.46
   Glycerophosphoglycerol + H2O → Glycerol + Glycerol 3-phosphate + H+  (cytosol)
   Genes: WP_031562721.1

62. Lysophospholipase L2 (2-acylglycerophosphoglycerol, n-C18:0)
   2-Acyl-sn-glycero-3-phosphoglycerol (n-C18:0) + H2O → Glycerophosphoglycerol + H+ + Octadecanoate (n-C18:0)  (cytosol)

63. Phosphatidylglycerol phosphate phosphatase (periplasm, n-C14:0)
   H2O + Phosphatidylglycerophosphate (ditetradecanoyl, n-C14:0) → Phosphatidylglycerol (ditetradecanoyl, n-C14:0) + Phosphate  (periplasm)

64. Cardiolipin synthase (periplasmic, n-C14:0)
   2 Phosphatidylglycerol (ditetradecanoyl, n-C14:0) ⇌ Cardiolipin (tetratetradecanoyl, n-C14:0) + Glycerol  (periplasm)

65. Cardiolipin hydrolase (periplasm, n-C14:0)
   Cardiolipin (tetratetradecanoyl, n-C14:0) + H2O → H+ + 1,2-ditetradecanoyl-sn-glycerol 3-phosphate + Phosphatidylglycerol (ditetradecanoyl, n-C14:0)  (periplasm)

66. Phosphatidate phosphatase (periplasmic, n-C14:0)
   H2O + 1,2-ditetradecanoyl-sn-glycerol 3-phosphate → 1,2-Diacyl-sn-glycerol (ditetradecanoyl, n-C14:0) + Phosphate  (periplasm)

67. Phospholipase A2 (phosphatidylglycerol, n-C14:0) (periplasm)
   H2O + Phosphatidylglycerol (ditetradecanoyl, n-C14:0) → 1-Acyl-sn-glycero-3-phosphoglycerol (n-C14:0) + H+ + Tetradecanoate (n-C14:0)  (periplasm)

68. Lysophospholipase L1 (2-acylglycerophosphoglycerol, n-C14:0) (periplasm)
   1-Acyl-sn-glycero-3-phosphoglycerol (n-C14:0) + H2O → Glycerophosphoglycerol + H+ + Tetradecanoate (n-C14:0)  (periplasm)

69. Phosphatidylglycerol phosphate phosphatase (periplasm, n-C16:1), EC 3.1.3.27
   H2O + Phosphatidylglycerophosphate (dihexadec-9-enoyl, n-C16:1) → Phosphatidylglycerol (dihexadec-9-enoyl, n-C16:1) + Phosphate  (periplasm)

70. Phospholipase A1 (phosphatidylglycerol, n-C16:1) (periplasm)
   H2O + Phosphatidylglycerol (dihexadec-9-enoyl, n-C16:1) → 2-Acyl-sn-glycero-3-phosphoglycerol (n-C16:1) + H+ + Hexadecenoate (n-C16:1)  (periplasm)

71. Phosphatidylglycerol phosphate phosphatase (periplasm, n-C18:0), EC 3.1.3.27
   H2O + Phosphatidylglycerophosphate (dioctadecanoyl, n-C18:0) → Phosphatidylglycerol (dioctadecanoyl, n-C18:0) + Phosphate  (periplasm)

72. Phospholipase A1 (phosphatidylglycerol, n-C18:0) (periplasm)
   H2O + Phosphatidylglycerol (dioctadecanoyl, n-C18:0) → 2-Acyl-sn-glycero-3-phosphoglycerol (n-C18:0) + H+ + Octadecanoate (n-C18:0)  (periplasm)

73. Phospholipase A1 (phosphatidate, n-C18:1) (periplasm)
   H2O + 1,2-dioctadec-11-enoyl-sn-glycerol 3-phosphate → 2-octadec-11-enoyl-sn-glycerol 3-phosphate + Octadecenoate (n-C18:1)  (periplasm)

74. Phospholipase A1 (phosphatidylethanolamine, n-C14:1) (periplasm)
   H2O + Phosphatidylethanolamine (ditetradec-7-enoyl, n-C14:1) → 2-Acyl-sn-glycero-3-phosphoethanolamine (n-C14:1) + H+ + Tetradecenoate (n-C14:1)  (periplasm)

75. Phospholipase A1 (phosphatidylglycerol, n-C14:1) (periplasm)
   H2O + Phosphatidylglycerol (ditetradec-7-enoyl, n-C14:1) → 2-Acyl-sn-glycero-3-phosphoglycerol (n-C14:1) + H+ + Tetradecenoate (n-C14:1)  (periplasm)

76. Phospholipase A2 (phosphatidate, n-C12:0) (periplasm), EC 3.1.1.4
   H2O + 1,2-didodecanoyl-sn-glycerol 3-phosphate → 1-dodecanoyl-sn-glycerol 3-phosphate + Dodecanoate (n-C12:0) + H+  (periplasm)

77. Lysophospholipase L1 (2-acylglycerophosphotidate, n-C12:0) (periplasm), EC 3.1.1.5
   1-dodecanoyl-sn-glycerol 3-phosphate + H2O → Dodecanoate (n-C12:0) + Glycerol 3-phosphate + H+  (periplasm)

78. Phospholipase A2 (phosphatidate, n-C16:0) (periplasm), EC 3.1.1.4
   H2O + 1,2-dihexadecanoyl-sn-glycerol 3-phosphate → 1-hexadecanoyl-sn-glycerol 3-phosphate + H+ + Hexadecanoate (n-C16:0)  (periplasm)

79. Lysophospholipase L1 (2-acylglycerophosphotidate, n-C16:0) (periplasm), EC 3.1.1.5
   1-hexadecanoyl-sn-glycerol 3-phosphate + H2O → Glycerol 3-phosphate + H+ + Hexadecanoate (n-C16:0)  (periplasm)

80. Phospholipase A2 (phosphatidylethanolamine, n-C12:0) (periplasm)
   H2O + Phosphatidylethanolamine (didodecanoyl, n-C12:0) → 1-Acyl-sn-glycero-3-phosphoethanolamine (n-C12:0) + Dodecanoate (n-C12:0) + H+  (periplasm)

81. Lysophospholipase L1 (2-acylglycerophosphoethanolamine, n-C12:0) (periplasm)
   1-Acyl-sn-glycero-3-phosphoethanolamine (n-C12:0) + H2O → Dodecanoate (n-C12:0) + Sn-Glycero-3-phosphoethanolamine + H+  (periplasm)

82. Phospholipase A2 (phosphatidylethanolamine, n-C14:0) (periplasm)
   H2O + Phosphatidylethanolamine (ditetradecanoyl, n-C14:0) → 1-Acyl-sn-glycero-3-phosphoethanolamine (n-C14:0) + H+ + Tetradecanoate (n-C14:0)  (periplasm)

83. Lysophospholipase L1 (2-acylglycerophosphoethanolamine, n-C14:0) (periplasm)
   1-Acyl-sn-glycero-3-phosphoethanolamine (n-C14:0) + H2O → Sn-Glycero-3-phosphoethanolamine + H+ + Tetradecanoate (n-C14:0)  (periplasm)

84. Phospholipase A2 (phosphatidylethanolamine, n-C16:0) (periplasm)
   H2O + Phosphatidylethanolamine (dihexadecanoyl, n-C16:0) → 1-Acyl-sn-glycero-3-phosphoethanolamine (n-C16:0) + H+ + Hexadecanoate (n-C16:0)  (periplasm)

85. Lysophospholipase L1 (2-acylglycerophosphoethanolamine, n-C16:0) (periplasm)
   1-Acyl-sn-glycero-3-phosphoethanolamine (n-C16:0) + H2O → Sn-Glycero-3-phosphoethanolamine + H+ + Hexadecanoate (n-C16:0)  (periplasm)

86. Phospholipase A2 (phosphatidylethanolamine, n-C16:1) (periplasm)
   H2O + Phosphatidylethanolamine (dihexadec-9enoyl, n-C16:1) → 1-Acyl-sn-glycero-3-phosphoethanolamine (n-C16:1) + H+ + Hexadecenoate (n-C16:1)  (periplasm)

87. Lysophospholipase L1 (2-acylglycerophosphoethanolamine, n-C16:1) (periplasm)
   1-Acyl-sn-glycero-3-phosphoethanolamine (n-C16:1) + H2O → Sn-Glycero-3-phosphoethanolamine + H+ + Hexadecenoate (n-C16:1)  (periplasm)

88. Phospholipase A2 (phosphatidylethanolamine, n-C18:0) (periplasm)
   H2O + Phosphatidylethanolamine (dioctadecanoyl, n-C18:0) → 1-Acyl-sn-glycero-3-phosphoethanolamine (n-C18:0) + H+ + Octadecanoate (n-C18:0)  (periplasm)

89. Lysophospholipase L1 (2-acylglycerophosphoethanolamine, n-C18:0) (periplasm)
   1-Acyl-sn-glycero-3-phosphoethanolamine (n-C18:0) + H2O → Sn-Glycero-3-phosphoethanolamine + H+ + Octadecanoate (n-C18:0)  (periplasm)

90. Phospholipase A2 (phosphatidylethanolamine, n-C18:1) (periplasm)
   H2O + Phosphatidylethanolamine (dioctadec-11-enoyl, n-C18:1) → 1-Acyl-sn-glycero-3-phosphoethanolamine (n-C18:1) + H+ + Octadecenoate (n-C18:1)  (periplasm)

91. Lysophospholipase L1 (2-acylglycerophosphoethanolamine, n-C18:1) (periplasm)
   1-Acyl-sn-glycero-3-phosphoethanolamine (n-C18:1) + H2O → Sn-Glycero-3-phosphoethanolamine + H+ + Octadecenoate (n-C18:1)  (periplasm)

Subsystem: Glycerophospholipid metabolism